A KEGG organism pathway
Organism: Enterococcus gilvus (Prokaryotes > Bacteria > Bacilli > Enterococcus)
The steps and any description are KEGG's general ones. This genome's genes are matched to them by orthology.

Reactions:
  Catechol => 2-Hydroxymuconate semialdehyde. Catechol + Oxygen <=> 2-Hydroxymuconate semialdehyde (R00816, EC 1.13.11.2). Catalysed by catechol 2,3-dioxygenase: EGCR1_08680, EGCR1_11625.
  2-Hydroxymuconate <=> gamma-Oxalocrotonate (R03966, EC 5.3.2.6). Catalysed by 4-oxalocrotonate tautomerase: EGCR1_00815, EGCR1_07735.
  Acetaldehyde => Acetyl-CoA. Acetaldehyde + CoA + NAD+ <=> Acetyl-CoA + NADH + H+ (R00228, EC 1.2.1.10). Catalysed by acetaldehyde dehydrogenase / alcohol dehydrogenase: EGCR1_13935, EGCR1_13950, EGCR1_18025.
  4-Methylcatechol => 2-Hydroxy-5-methyl-cis,cis-muconic semialdehyde. 4-Methylcatechol + Oxygen <=> 2-Hydroxy-5-methyl-cis,cis-muconic semialdehyde (R05295, EC 1.13.11.2). Catalysed by catechol 2,3-dioxygenase: EGCR1_08680, EGCR1_11625.
  2-Hydroxy-5-methyl-cis,cis-muconate <=> 2-Oxo-5-methyl-cis-muconate (R05389, EC 5.3.2.6). Catalysed by 4-oxalocrotonate tautomerase: EGCR1_00815, EGCR1_07735.
  4-Methylbenzyl alcohol => p-Tolualdehyde. 4-Methylbenzyl alcohol + NAD+ <=> p-Tolualdehyde + NADH + H+ (R05282, EC 1.1.1.90). Catalysed by aryl-alcohol dehydrogenase: EGCR1_14580.
  2-Methylbenzyl alcohol => 2-Methylbenzaldehyde. 2-Methylbenzyl alcohol + NAD+ <=> 2-Methylbenzaldehyde + NADH + H+ (R05348, EC 1.1.1.90). Catalysed by aryl-alcohol dehydrogenase: EGCR1_14580.
  3-Methylbenzyl alcohol => 3-Methylbenzaldehyde. 3-Methylbenzyl alcohol + NAD+ <=> 3-Methylbenzaldehyde + NADH + H+ (R05347, EC 1.1.1.90). Catalysed by aryl-alcohol dehydrogenase: EGCR1_14580.
  Benzyl alcohol => Benzaldehyde. Benzyl alcohol + NAD+ <=> Benzaldehyde + NADH + H+ (R01763, EC 1.1.1.90). Catalysed by aryl-alcohol dehydrogenase: EGCR1_14580.
  2-Carboxy-2,5-dihydro-5-oxofuran-2-acetate => 2-Oxo-2,3-dihydrofuran-5-acetate. 2-Carboxy-2,5-dihydro-5-oxofuran-2-acetate <=> 2-Oxo-2,3-dihydrofuran-5-acetate + CO2 (R03470, EC 4.1.1.44). Catalysed by 4-carboxymuconolactone decarboxylase: EGCR1_15445.
  2,3-Dihydroxytoluene => 2-Hydroxy-6-keto-2,4-heptadienoate. 2,3-Dihydroxytoluene + Oxygen <=> 2-Hydroxy-6-keto-2,4-heptadienoate (R04089, EC 1.13.11.2). Catalysed by catechol 2,3-dioxygenase: EGCR1_08680, EGCR1_11625.
  3-Vinylcatechol => 2-Hydroxy-6-oxoocta-2,4,7-trienoate. 3-Vinylcatechol + Oxygen <=> 2-Hydroxy-6-oxoocta-2,4,7-trienoate (R05404, EC 1.13.11.2). Catalysed by catechol 2,3-dioxygenase: EGCR1_08680, EGCR1_11625.
  1-Hydroxymethylnaphthalene => 1-Naphthaldehyde. 1-Hydroxymethylnaphthalene + NAD+ <=> 1-Naphthaldehyde + NADH + H+ (R06917, EC 1.1.1.1). Catalysed by acetaldehyde dehydrogenase / alcohol dehydrogenase: EGCR1_13935, EGCR1_13950, EGCR1_18025.
  (2-Naphthyl)methanol => 2-Naphthaldehyde. (2-Naphthyl)methanol + NAD+ <=> 2-Naphthaldehyde + NADH + H+ (R06927, EC 1.1.1.1). Catalysed by acetaldehyde dehydrogenase / alcohol dehydrogenase: EGCR1_13935, EGCR1_13950, EGCR1_18025.

The pathway described above: Degradation of aromatic compounds - Enterococcus gilvus
KEGG pathway egv01220
Class: Pathway map

Microorganisms are known to be capable of degrading diverse chemical substances including man-made chemicals in the environment that are mostly aromatic compounds. This diagram illustrates combination patterns of reaction modules for biodegradation of aromatic compounds, consisting of three main types of ring dihydroxylation modules, followed by meta- or ortho-cleavage modules, together with an optional preprocessing module for converting methyl group to carboxyl group on the aromatic ring.
